One subsystem of Path2Models BMID000000141405, a genome-scale metabolic model of Acinetobacter baumannii (strain AYE): 16 reactions and 33 genes.
The model assigns no subsystems; reactions are grouped by the KEGG pathway of their KEGG reaction, so a group may be only a fragment of its pathway. Arrows are two-way because the pipeline did not curate directions.

1. ATP:L-aspartate 4-phosphotransferase, EC 2.7.2.4
   ATP + L-aspartate(1-) <=> 4-phosphonato-L-aspartic acid(2-) + ADP  (intracellular)
   Genes: ABAYE2596 or MetaCyc_GJXF_2498_MONOMER

2. L-Aspartate-4-semialdehyde:NADP+ oxidoreductase (phosphorylating), EC 1.2.1.11
   H(+) + 4-phosphonato-L-aspartic acid(2-) + NADPH <=> L-aspartate 4-semialdehyde + NADP(+) + phosphate  (intracellular)
   Genes: ABAYE3348 or MetaCyc_GJXF_3229_MONOMER

3. L-Homoserine:NAD+ oxidoreductase, EC 1.1.1.3
   H(+) + NADH(2-) + L-aspartate 4-semialdehyde <=> L-homoserine zwitterion + NAD(+)  (intracellular)
   Genes: ABAYE1937 or ABAYE3530

4. L-homoserine:NADP+ oxidoreductase, EC 1.1.1.3
   H(+) + L-aspartate 4-semialdehyde + NADPH <=> L-homoserine zwitterion + NADP(+)  (intracellular)
   Genes: ABAYE1937 or ABAYE3530 or MetaCyc_GJXF_1877_MONOMER or MetaCyc_GJXF_3414_MONOMER

5. 2,3,4,5-Tetrahydrodipicolinate:NADP+ oxidoreductase, EC 1.3.1.26
   H(+) + NADPH + (S)-2,3-dihydrodipicolinate <=> (S)-2,3,4,5-tetrahydrodipicolinate(2-) + NADP(+)  (intracellular)
   Genes: ABAYE0036 or MetaCyc_GJXF_38_MONOMER

6. 2,3,4,5-Tetrahydrodipicolinate:NAD+ oxidoreductase, EC 1.3.1.26
   H(+) + NADH(2-) + (S)-2,3-dihydrodipicolinate <=> (S)-2,3,4,5-tetrahydrodipicolinate(2-) + NAD(+)  (intracellular)
   Genes: ABAYE0036

7. Succinyl-CoA:2,3,4,5-tetrahydropyridine-2,6-dicarboxylate N-succinyltransferase, EC 2.3.1.117
   H2O + (S)-2,3,4,5-tetrahydrodipicolinate(2-) + succinyl-CoA(5-) <=> CoA + L-2-succinylamino-6-oxoheptanedioate(3-)  (intracellular)
   Genes: ABAYE0923

8. N-Succinyl-L-2,6-diaminoheptanedioate:2-oxoglutarate amino-transferase, EC 2.6.1.17
   L-2-succinylamino-6-oxoheptanedioate(3-) + L-glutamate <=> N-(3-carboxylatopropionyl)-LL-2,6-diaminopimelate(2-) + 2-oxoglutarate  (intracellular)
   Genes: ABAYE2181 or MetaCyc_GJXF_2108_MONOMER

9. N-Succinyl-LL-2,6-diaminoheptanedioate amidohydrolase, EC 3.5.1.18
   succinate(2-) + (2S,6S)-2,6-diaminopimelic acid dizwitterion <=> N-(3-carboxylatopropionyl)-LL-2,6-diaminopimelate(2-) + H2O  (intracellular)
   Genes: ABAYE0676 or MetaCyc_GJXF_678_MONOMER

10. R04336, EC 3.5.99.-
   H(+) + H2O + (S)-2,3,4,5-tetrahydrodipicolinate(2-) <=> (S)-2-amino-6-oxopimelate  (intracellular)

11. L-aspartate-4-semialdehyde hydro-lyase [adding pyruvate and cyclizing; (2S,4S)-4-hydroxy-2,3,4,5-tetrahydrodipicolinate-forming], EC 4.3.3.-, 4.3.3.7
   pyruvate + L-aspartate 4-semialdehyde <=> H(+) + H2O + (4S)-4-hydroxy-2,3,4,5-tetrahydro-(2S)-dipicolinate  (intracellular)
   Genes: ABAYE0058 or ABAYE2388 or ABAYE2878 or ABAYE3671 or MetaCyc_GJXF_60_MONOMER or MetaCyc_GJXF_2300_MONOMER or MetaCyc_GJXF_2772_MONOMER or MetaCyc_GJXF_3534_MONOMER

12. UDP-N-acetylmuramoyl-L-alanyl-D-glutamyl-meso-2,6-diaminoheptanedioate:D-alanyl-D-alanine ligase(ADP-forming), EC 6.3.2.10, 6.3.2.15
   H(+) + UDP-N-acetylmuramoyl-L-alanyl-D-glutamyl-6-carboxy-L-lysyl-D-alanyl-D-alanine + ADP + phosphate <=> UDP-N-acetylmuramoyl-L-alanyl-D-gamma-glutamyl-meso-2,6-diaminoheptanedioate(4-) + ATP + D-alanyl-D-alanine  (intracellular)
   Genes: ABAYE0284 or MetaCyc_GJXF_286_MONOMER

13. UDP-N-acetylmuramoyl-L-alanyl-D-glutamate:(L)-meso-2,6-diaminoheptanedioate gamma-ligase (ADP-forming), EC 6.3.2.13
   H(+) + UDP-N-acetylmuramoyl-L-alanyl-D-gamma-glutamyl-meso-2,6-diaminoheptanedioate(4-) + ADP + phosphate <=> ATP + meso-2,6-diaminopimelic acid dizwitterion + UDP-N-acetylmuramoyl-L-alanyl-D-glutamate(4-)  (intracellular)
   Genes: ABAYE0283 or MetaCyc_GJXF_285_MONOMER

14. LL-2,6-Diaminoheptanedioate 2-epimerase, EC 5.1.1.7
   (2S,6S)-2,6-diaminopimelic acid dizwitterion <=> meso-2,6-diaminopimelic acid dizwitterion  (intracellular)
   Genes: ABAYE0861 or MetaCyc_GJXF_860_MONOMER

15. meso-2,6-diaminoheptanedioate carboxy-lyase (L-lysine-forming), EC 4.1.1.20
   H(+) + meso-2,6-diaminopimelic acid dizwitterion <=> CO(2) + L-lysinium(1+)  (intracellular)
   Genes: ABAYE0860 or MetaCyc_GJXF_859_MONOMER

16. 2-Hydroxybutane-1,2,4-tricarboxylate hydro-lyase, EC 4.2.1.114, 4.2.1.36, 4.2.1.79
   H2O + but-1-ene-1,2,4-tricarboxylate <=> (2R)-homocitrate  (intracellular)
   Genes: ABAYE3228 or ABAYE3791

Genes: ABAYE2596, MetaCyc_GJXF_2498_MONOMER, ABAYE3348, MetaCyc_GJXF_3229_MONOMER, ABAYE1937, ABAYE3530, MetaCyc_GJXF_1877_MONOMER, MetaCyc_GJXF_3414_MONOMER, ABAYE0284, MetaCyc_GJXF_286_MONOMER, ABAYE0058, ABAYE2388, ABAYE2878, ABAYE3671, MetaCyc_GJXF_60_MONOMER, MetaCyc_GJXF_2300_MONOMER, MetaCyc_GJXF_2772_MONOMER, MetaCyc_GJXF_3534_MONOMER, ABAYE0036, MetaCyc_GJXF_38_MONOMER, ABAYE0923, ABAYE2181, MetaCyc_GJXF_2108_MONOMER, ABAYE0676, MetaCyc_GJXF_678_MONOMER, ABAYE0861, MetaCyc_GJXF_860_MONOMER, ABAYE0860, MetaCyc_GJXF_859_MONOMER, ABAYE0283, MetaCyc_GJXF_285_MONOMER, ABAYE3228, ABAYE3791

Subsystem: Lysine biosynthesis